Exchange/demand reaction in Mobiluncus mulieris ATCC 35243
Subsystem of AGORA2 Mobiluncus mulieris ATCC 35243, a genome-scale metabolic model of Mobiluncus mulieris ATCC 35243, version 2.01. It holds 117 reactions and 99 genes.
Reactions are grouped by the subsystem they have in other AGORA2 strains.

reaction | equation | compartment | EC | gene rule | PMID
Demand for ATP, Cytosolic | ATP + H2O → ADP + H+ + phosphate | cytoplasm | - | - | -
DNA replication | → DNA replication | cytoplasm | - | HMPREF0577_RS03210 and unknown gene and HMPREF0577_RS04325 and HMPREF0577_RS01815 and HMPREF0577_RS08905 and HMPREF0577_RS08930 and HMPREF0577_RS05675 and (HMPREF0577_RS08795 or HMPREF0577_RS06320) and HMPREF0577_RS08910 and HMPREF0577_RS03515 and unknown gene and HMPREF0577_RS08925 and unknown gene and HMPREF0577_RS08665 and HMPREF0577_RS09545 and HMPREF0577_RS03510 and HMPREF0577_RS04315 and HMPREF0577_RS05145 and HMPREF0577_RS09860 and HMPREF0577_RS00815 and unknown gene and HMPREF0577_RS06275 and unknown gene | -
Protein biosynthesis | → Protein biosynthesis | cytoplasm | - | HMPREF0577_RS01415 and HMPREF0577_RS08785 and HMPREF0577_RS07300 and HMPREF0577_RS04005 and HMPREF0577_RS03850 and HMPREF0577_RS07295 and HMPREF0577_RS08900 and HMPREF0577_RS07320 and HMPREF0577_RS03985 and HMPREF0577_RS08800 and HMPREF0577_RS07205 and HMPREF0577_RS00385 and HMPREF0577_RS00390 and HMPREF0577_RS07185 and HMPREF0577_RS00865 and HMPREF0577_RS00610 and HMPREF0577_RS00355 and HMPREF0577_RS07290 and unknown gene and HMPREF0577_RS05240 and HMPREF0577_RS01965 and HMPREF0577_RS08790 and HMPREF0577_RS08100 and HMPREF0577_RS07365 and HMPREF0577_RS07325 and HMPREF0577_RS01680 and HMPREF0577_RS02920 and HMPREF0577_RS07190 and HMPREF0577_RS02570 and HMPREF0577_RS08555 and HMPREF0577_RS07165 and HMPREF0577_RS07170 and HMPREF0577_RS07200 and HMPREF0577_RS07310 and HMPREF0577_RS04125 and HMPREF0577_RS04020 and unknown gene and HMPREF0577_RS07925 and HMPREF0577_RS01070 and HMPREF0577_RS07160 and HMPREF0577_RS00575 and HMPREF0577_RS07335 and HMPREF0577_RS11090 and HMPREF0577_RS01410 and HMPREF0577_RS07340 and HMPREF0577_RS07120 and unknown genes and HMPREF0577_RS07110 and HMPREF0577_RS06200 and HMPREF0577_RS06180 and HMPREF0577_RS06965 and HMPREF0577_RS07125 and HMPREF0577_RS07180 and HMPREF0577_RS07315 and HMPREF0577_RS05070 and HMPREF0577_RS06130 and unknown gene and HMPREF0577_RS07305 and HMPREF0577_RS07470 and HMPREF0577_RS07370 and HMPREF0577_RS10825 and HMPREF0577_RS05235 and HMPREF0577_RS03305 and HMPREF0577_RS07195 and HMPREF0577_RS07330 and HMPREF0577_RS05065 and HMPREF0577_RS07430 and HMPREF0577_RS00875 and HMPREF0577_RS06960 and HMPREF0577_RS07175 and HMPREF0577_RS05715 and HMPREF0577_RS09990 and HMPREF0577_RS03300 and HMPREF0577_RS05075 and HMPREF0577_RS03970 and HMPREF0577_RS05185 | -
RNA transcription | → RNA transcription | cytoplasm | - | HMPREF0577_RS00105 and HMPREF0577_RS00110 and HMPREF0577_RS05745 and HMPREF0577_RS08815 and unknown gene and HMPREF0577_RS07115 and unknown gene and HMPREF0577_RS03350 and unknown gene and HMPREF0577_RS06185 and unknown gene and HMPREF0577_RS04360 and unknown gene | -
Boundary reactions, cytoplasm, leaves the system: 5-deoxyribose.
Boundary reactions, cytoplasm, both ways: 4,5-dihydroxy-2,3-pentanedione; Produced biomass; Peptidoglycan polymer (n-1 subunits).
Boundary reactions, extracellular, both ways: meso-2,6-Diaminoheptanedioate; 4-hydroxybenzoate; Acetate; N-acetyl-D-glucosamine; Adenosylcobalamin; L-alanine; L-alanyl-L-aspartate; L-alanyl-L-glutamine; L-alanyl-L-glutamate; L-alanylglycine; L-alanyl-L-histidine; L-alanyl-L-leucine; L-alanyl-L-threonine; Allantoin; L-arabinose; Arbutin; L-arginine; L-asparagine; calcium(2+); Cob(I)alamin; Cob(II)alamin; Cadmium; L-cysteinylglycine; Chloride; Carbon dioxide; Co2+; cytosine; Cu2+; Dextrin; Gemcitabine; 2,2-Difluorodeoxyuridine; 2-deoxy-D-ribose; Fe2+; Fe3+; Folate; Formate; D-Fructose; Fumarate; galactitol; D-Glucosamine; D-glucose; L-glutamate; Glycyl-L-asparagine; Glycyl-L-aspartate; Glycerol; Glycerol 3-phosphate; Gly-Cys; Glycyl-L-glutamine; Glycyl-L-glutamate; Glycylleucine; Glycyl-L-methionine; Glycylphenylalanine; Glycylproline; Glycyl-L-tyrosine; proton; Water; Hg2+; L-histidine; Hypoxanthine; L-isoleucine; myo-inositol; potassium; L-lactate; L-leucine; L-lysine; Maltose; Maltohexaose; maltotriose; D-Mannose; D-Methionine; L-methionine; L-methionyl-L-alanine; L-methionine-R-sulfoxide; L-Methionine Sulfoxide; magnesium; Mn2+; D-Mannitol; Menaquinone 7; Sodium; Nicotinate; Ammonium; O2; octadecanoate (n-C18:0); Ornithine; Lead; L-phenylalanine; Protoheme; hydrogenphosphate; Diphosphate; L-proline; Putrescine; D-ribose; Riboflavin; Salicin; D-glucitol; L-serine; sulfate; Spermidine; Succinate; Sucrose; Thiamin; Thymidine; Trehalose; L-tryptophan; L-tyrosine; uracil; L-valine; aldehydo-D-xylose; Zinc.

Genes: HMPREF0577_RS03210, HMPREF0577_RS04325, HMPREF0577_RS01815, HMPREF0577_RS08905, HMPREF0577_RS08930, HMPREF0577_RS05675, HMPREF0577_RS08795, HMPREF0577_RS06320, HMPREF0577_RS08910, HMPREF0577_RS03515, HMPREF0577_RS08925, HMPREF0577_RS08665, HMPREF0577_RS09545, HMPREF0577_RS03510, HMPREF0577_RS04315, HMPREF0577_RS05145, HMPREF0577_RS09860, HMPREF0577_RS00815, HMPREF0577_RS06275, HMPREF0577_RS01415, HMPREF0577_RS08785, HMPREF0577_RS07300, HMPREF0577_RS04005, HMPREF0577_RS03850, HMPREF0577_RS07295, HMPREF0577_RS08900, HMPREF0577_RS07320, HMPREF0577_RS03985, HMPREF0577_RS08800, HMPREF0577_RS07205, HMPREF0577_RS00385, HMPREF0577_RS00390, HMPREF0577_RS07185, HMPREF0577_RS00865, HMPREF0577_RS00610, HMPREF0577_RS00355, HMPREF0577_RS07290, HMPREF0577_RS05240, HMPREF0577_RS01965, HMPREF0577_RS08790, HMPREF0577_RS08100, HMPREF0577_RS07365, HMPREF0577_RS07325, HMPREF0577_RS01680, HMPREF0577_RS02920, HMPREF0577_RS07190, HMPREF0577_RS02570, HMPREF0577_RS08555, HMPREF0577_RS07165, HMPREF0577_RS07170, HMPREF0577_RS07200, HMPREF0577_RS07310, HMPREF0577_RS04125, HMPREF0577_RS04020, HMPREF0577_RS07925, HMPREF0577_RS01070, HMPREF0577_RS07160, HMPREF0577_RS00575, HMPREF0577_RS07335, HMPREF0577_RS11090, HMPREF0577_RS01410, HMPREF0577_RS07340, HMPREF0577_RS07120, HMPREF0577_RS07110, HMPREF0577_RS06200, HMPREF0577_RS06180, HMPREF0577_RS06965, HMPREF0577_RS07125, HMPREF0577_RS07180, HMPREF0577_RS07315, HMPREF0577_RS05070, HMPREF0577_RS06130, HMPREF0577_RS07305, HMPREF0577_RS07470, HMPREF0577_RS07370, HMPREF0577_RS10825, HMPREF0577_RS05235, HMPREF0577_RS03305, HMPREF0577_RS07195, HMPREF0577_RS07330, HMPREF0577_RS05065, HMPREF0577_RS07430, HMPREF0577_RS00875, HMPREF0577_RS06960, HMPREF0577_RS07175, HMPREF0577_RS05715, HMPREF0577_RS09990, HMPREF0577_RS03300, HMPREF0577_RS05075, HMPREF0577_RS03970, HMPREF0577_RS05185, HMPREF0577_RS00105, HMPREF0577_RS00110, HMPREF0577_RS05745, HMPREF0577_RS08815, HMPREF0577_RS07115, HMPREF0577_RS03350, HMPREF0577_RS06185, HMPREF0577_RS04360